Path2Models BMID000000141619: Pentose and glucuronate interconversions
Organism: Amycolicicoccus subflavus (strain DSM 45089 / DQS3-9A1)
9 reactions and 16 genes.
The model assigns no subsystems; reactions are grouped by the KEGG pathway of their KEGG reaction, so a group may be only a fragment of its pathway. Arrows are two-way because the pipeline did not curate directions.

- D-xylulose 5-phosphate(2-) <-> D-ribulose 5-phosphate(2-) in the intracellular. D-Ribulose-5-phosphate 3-epimerase (EC 5.1.3.1), encoded by AS9A_1878 or MetaCyc_GH9R_1910_MONOMER.
- H(+) + D-ribulose 5-phosphate(2-) + ADP <-> ATP + D-Ribulose in the intracellular. ATP:D-ribulose 5-phosphotransferase (EC 2.7.1.16, 2.7.1.47), encoded by AS9A_2233.
- L-arabinopyranose <-> L-Ribulose in the intracellular. L-Arabinose aldose-ketose-isomerase (EC 5.3.1.4), encoded by AS9A_2231.
- H(+) + ADP + L-ribulose 5-phosphate(2-) <-> L-Ribulose + ATP in the intracellular. ATP:L-ribulose 5-phosphotransferase (EC 2.7.1.16), encoded by AS9A_2233.
- D-xylulose 5-phosphate(2-) <-> L-ribulose 5-phosphate(2-) in the intracellular. L-ribulose-5-phosphate 4-epimerase (EC 5.1.3.4), encoded by AS9A_2232 or MetaCyc_GH9R_2265_MONOMER.
- H(+) + D-xylulose 5-phosphate(2-) + ADP <-> ATP + D-Xylulose in the intracellular. ATP:D-xylulose 5-phosphotransferase (EC 2.7.1.17), encoded by AS9A_2886 or AS9A_4401.
- H(+) + diphosphate(3-) + UDP-D-glucose(2-) <-> H(+) + UTP (3-) + alpha-D-glucose 1-phosphate(2-) in the intracellular. UTP:alpha-D-glucose-1-phosphate uridylyltransferase (EC 2.7.7.9), encoded by AS9A_3557 or MetaCyc_GH9R_3593_MONOMER.
- H2O + UDP-D-glucose(2-) + 2 NAD(+) <-> 3 H(+) + 2 NADH(2-) + UDP-alpha-D-glucuronate(3-) in the intracellular. UDP-glucose:NAD+ 6-oxidoreductase (EC 1.1.1.22), encoded by AS9A_4097 or MetaCyc_GH9R_4135_MONOMER.
- H2O + NADP(+) + 2,5-dioxopentanoate <-> 2 H(+) + 2-oxoglutarate + NADPH in the intracellular. 2,5-dioxopentanoate:NADP+ 5-oxidoreductase (EC 1.2.1.-, 1.2.1.26, 1.2.1.3), encoded by AS9A_2020 or AS9A_2267 or AS9A_2741 or AS9A_4238.